One subsystem of ec3HP (hongzhonglu/Unified_Yeast_GEMs_Database), a genome-scale metabolic model of Saccharomyces cerevisiae S288C: 65 reactions and 39 genes.
The model file names no subsystems; reactions are grouped by the subsystem or pathway that their identifiers have in BiGG, VMH, KEGG or MetaCyc, so a group may be only a fragment of its pathway.

- 5-(methylsulfanyl)-2,3-dioxopentyl phosphate + 3 H2O + 2.35405e-05 prot_P32626 + 2.35405e-05 prot_Q03677 -> 4-methylthio-2-oxobutanoate + formate + 6 H+ + phosphate in the cytoplasm. 2,3-diketo-5-methylthio-1-phosphopentane degradation reaction (No1), encoded by UTR4 and ADI1.
- (2S)-2-isopropyl-3-oxosuccinate + H+ + 2.24739e-07 prot_P47176 -> 4-methyl-2-oxopentanoate + CO2 in the cytoplasm. 2-oxo-4-methyl-3-carboxypentanoate decarboxylation (No1), encoded by BAT2.
- 4-methyl-2-oxopentanoate + L-glutamate + 2.58398e-07 prot_P47176 -> 2-oxoglutarate + L-leucine in the cytoplasm. leucine transaminase (reversible) (No1), encoded by BAT2.
- 2-oxoglutarate + L-aspartate + 8.62664e-07 prot_P23542 -> L-glutamate + oxaloacetate in the cytoplasm. aspartate transaminase (No1), encoded by AAT2.
- 2-oxoadipic acid + L-glutamate -> pmet_r_0018 in the cytoplasm. 2-aminoadipate transaminase (arm), encoded by YER152C or ARO8 or BNA3.
- ATP + L-cysteine + L-glutamate + 2.72598e-08 prot_P32477 -> ADP + H+ + L-gamma-glutamyl-L-cysteine + phosphate in the cytoplasm. gamma-glutamylcysteine synthetase (No1), encoded by GSH1.
- ATP + L-gamma-glutamyl-L-cysteine + L-glycine + 2.13675e-05 prot_Q08220 -> ADP + glutathione + H+ + phosphate in the cytoplasm. glutathione synthetase (No1), encoded by GSH2.
- 3-(4-hydroxyphenyl)pyruvate + L-glutamate + 2.31481e-07 prot_P53090 -> 2-oxoglutarate + L-tyrosine in the cytoplasm. tyrosine transaminase (No1), encoded by ARO8.
- 2-oxoglutarate + L-isoleucine + 2.58398e-07 prot_P47176 -> (S)-3-methyl-2-oxopentanoate + L-glutamate in the cytoplasm. isoleucine transaminase (No1), encoded by BAT2.
- (S)-3-methyl-2-oxopentanoate + L-glutamate + 2.58398e-07 prot_P47176 -> 2-oxoglutarate + L-isoleucine in the cytoplasm. isoleucine transaminase (reversible) (No1), encoded by BAT2.
- 2-oxoglutarate + erythro-4-hydroxy-L-glutamic acid + 8.62664e-07 prot_P23542 -> 4-hydroxy-2-oxoglutarate + L-glutamate in the cytoplasm. L-erythro-4-hydroxyglutamate:2-oxoglutarate aminotransferase (No1), encoded by AAT2.
- L-glutamate + oxaloacetate + 4.83933e-07 prot_P23542 -> 2-oxoglutarate + L-aspartate in the cytoplasm. aspartate transaminase (reversible) (No1), encoded by AAT2.
- 2-oxoglutarate + L-leucine + 3.09329e-07 prot_P47176 -> 4-methyl-2-oxopentanoate + L-glutamate in the cytoplasm. leucine transaminase (No1), encoded by BAT2.
- keto-phenylpyruvate + L-glutamate + 2.31481e-07 prot_P53090 -> 2-oxoglutarate + L-phenylalanine in the cytoplasm. phenylalanine transaminase (reversible) (No1), encoded by ARO8.
- 2-oxoglutarate + L-phenylalanine + 2.31481e-07 prot_P53090 -> keto-phenylpyruvate + L-glutamate in the cytoplasm. phenylalanine transaminase (No1), encoded by ARO8.
- 3-methyl-2-oxobutanoate + L-glutamate + 2.58398e-07 prot_P47176 -> 2-oxoglutarate + L-valine in the cytoplasm. valine transaminase (reversible) (No1), encoded by BAT2.
- 2-oxoglutarate + L-tryptophan + 7.93651e-07 prot_P53090 -> indole-3-pyruvate + L-glutamate in the cytoplasm. tryptophan transaminase (No1), encoded by ARO8.
- 2-oxoglutarate + L-valine + 2.24739e-07 prot_P47176 -> 3-methyl-2-oxobutanoate + L-glutamate in the cytoplasm. valine transaminase (No1), encoded by BAT2.
- 2-oxoglutarate + L-2-aminoadipate -> pmet_r_0018_REV in the cytoplasm. 2-aminoadipate transaminase (reversible) (arm), encoded by YER152C or ARO8 or BNA3.
- 2-oxoglutarate + L-tyrosine + 5.55556e-07 prot_P53090 -> 3-(4-hydroxyphenyl)pyruvate + L-glutamate in the cytoplasm. tyrosine transaminase (reversible) (No1), encoded by ARO8.
- ATP + L-aspartate + 1.22369e-06 prot_P10869 -> 4-phospho-L-aspartate + ADP in the cytoplasm. aspartate kinase (No1), encoded by HOM3.
- 4-phospho-L-aspartate + H+ + NADPH + 1.46353e-06 prot_P13663 -> L-aspartate 4-semialdehyde + NADP(+) + phosphate in the cytoplasm. aspartate-semialdehyde dehydrogenase (No1), encoded by HOM2.
- H+ + L-aspartate 4-semialdehyde + NADH + 1.23019e-05 prot_P31116 -> L-homoserine + NAD in the cytoplasm. homoserine dehydrogenase (NADH) (No1), encoded by HOM6.
- acetyl-CoA + L-homoserine + 2.89352e-05 prot_P08465 -> CoA + O-acetyl-L-homoserine in the cytoplasm. homoserine O-trans-acetylase (No1), encoded by MET2.
- L-cysteine + O-acetyl-L-homoserine + 2.29568e-06 prot_P47164 -> acetate + H+ + L-cystathionine in the cytoplasm. cystathionine gamma-synthase (No1), encoded by STR2.
- H2O + L-cystathionine -> pmet_r_0308 in the cytoplasm. cystathionine b-lyase (arm), encoded by IRC7 or STR3.
- H2O + L-cystathionine + 0.000153468 prot_P31373 -> 2-oxobutanoate + ammonium + L-cysteine in the cytoplasm. cystathionine g-lyase (No1), encoded by CYS3.
- L-cysteine + O-succinyl-L-homoserine -> pmet_r_0815 in the cytoplasm. O-succinylhomoserine lyase (L-cysteine) (arm), encoded by HSU1 or YML082W or CYS3.
- H+ + L-cystathionine + succinate -> pmet_r_0815_REV in the cytoplasm. O-succinylhomoserine lyase (L-cysteine) (reversible) (arm), encoded by HSU1 or YML082W or CYS3.
- methanethiol + O-acetyl-L-homoserine + 1.15741e-06 prot_P06106 -> acetate + H+ + L-methionine in the cytoplasm. O-acetylhomoserine (thiol)-lyase (No1), encoded by MET17.
- ATP + H2O + L-methionine -> pmet_r_0726 in the cytoplasm. methionine adenosyltransferase (arm), encoded by SAM2 or SAM1.
- hydrogen sulfide + O-acetyl-L-homoserine + 2.31481e-05 prot_P06106 -> acetate + H+ + L-homocysteine in the cytoplasm. O-acetylhomoserine (thiol)-lyase (No1), encoded by MET17.
- 5-methyltetrahydropteroyltri-L-glutamic acid + L-homocysteine + 0.000841751 prot_P05694 -> L-methionine + tetrahydropteroyltri-L-glutamic acid in the cytoplasm. 5-methyltetrahydropteroyltriglutamate-homocysteine S-methyltransferase (No1), encoded by MET6.
- L-homocysteine + L-serine + 1.29199e-05 prot_P32582 -> H2O + L-cystathionine in the cytoplasm. cystathionine beta-synthase (No1), encoded by CYS4.
- L-homocysteine + S-adenosyl-L-methionine -> pmet_r_0544 in the cytoplasm. homocysteine S-methyltransferase (arm), encoded by MHT1 or SAM4.
- 5-methyltetrahydrofolate + L-homocysteine + 7.93651e-05 prot_P05694 -> H+ + L-methionine + THF in the cytoplasm. methionine synthase (No1), encoded by MET6.
- H+ + L-aspartate 4-semialdehyde + NADPH + 1.23019e-05 prot_P31116 -> L-homoserine + NADP(+) in the cytoplasm. homoserine dehydrogenase (NADP) (No1), encoded by HOM6.
- H+ + NADH + oxaloacetate + 3.24128e-08 prot_P22133 -> (S)-malate + NAD in the cytoplasm. malate dehydrogenase, cytoplasmic (reversible) (No1), encoded by MDH2.
- (S)-malate + NAD + 1.54321e-05 prot_P22133 -> H+ + NADH + oxaloacetate in the cytoplasm. malate dehydrogenase, cytoplasmic (No1), encoded by MDH2.
- (2S)-2-isopropyl-3-oxosuccinate [mitochondrion] + H+ [mitochondrion] + 2.24739e-07 prot_P38891 [cytoplasm] -> 4-methyl-2-oxopentanoate [mitochondrion] + CO2 [mitochondrion]. 2-oxo-4-methyl-3-carboxypentanoate decarboxylation (No1), encoded by BAT1.
- 4-methyl-2-oxopentanoate [mitochondrion] + L-glutamate [mitochondrion] + 2.58398e-07 prot_P38891 [cytoplasm] -> 2-oxoglutarate [mitochondrion] + L-leucine [mitochondrion]. leucine transaminase (reversible) (No1), encoded by BAT1.
- 2-oxoglutarate [mitochondrion] + L-isoleucine [mitochondrion] + 2.58398e-07 prot_P38891 [cytoplasm] -> (S)-3-methyl-2-oxopentanoate [mitochondrion] + L-glutamate [mitochondrion]. isoleucine transaminase (No1), encoded by BAT1.
- (S)-3-methyl-2-oxopentanoate [mitochondrion] + L-glutamate [mitochondrion] + 2.58398e-07 prot_P38891 [cytoplasm] -> 2-oxoglutarate [mitochondrion] + L-isoleucine [mitochondrion]. isoleucine transaminase (reversible) (No1), encoded by BAT1.
- 2-oxoglutarate [mitochondrion] + erythro-4-hydroxy-L-glutamic acid [mitochondrion] + 8.62664e-07 prot_Q01802 [cytoplasm] -> 4-hydroxy-2-oxoglutarate [mitochondrion] + L-glutamate [mitochondrion]. L-erythro-4-hydroxyglutamate:2-oxoglutarate aminotransferase (No1), encoded by AAT1.
- L-glutamate [mitochondrion] + oxaloacetate [mitochondrion] + 4.83933e-07 prot_Q01802 [cytoplasm] -> 2-oxoglutarate [mitochondrion] + L-aspartate [mitochondrion]. aspartate transaminase (No1), encoded by AAT1.
- 2-oxoglutarate [mitochondrion] + L-leucine [mitochondrion] + 3.09329e-07 prot_P38891 [cytoplasm] -> 4-methyl-2-oxopentanoate [mitochondrion] + L-glutamate [mitochondrion]. leucine transaminase (No1), encoded by BAT1.
- 3-methyl-2-oxobutanoate [mitochondrion] + L-glutamate [mitochondrion] + 2.58398e-07 prot_P38891 [cytoplasm] -> 2-oxoglutarate [mitochondrion] + L-valine [mitochondrion]. valine transaminase, mitochondiral (reversible) (No1), encoded by BAT1.
- 2-oxoglutarate [mitochondrion] + L-valine [mitochondrion] + 2.24739e-07 prot_P38891 [cytoplasm] -> 3-methyl-2-oxobutanoate [mitochondrion] + L-glutamate [mitochondrion]. valine transaminase, mitochondiral (No1), encoded by BAT1.
- H2O + S-adenosyl-L-homocysteine + 0.000351617 prot_P39954 -> adenosine + L-homocysteine in the cytoplasm. adenosylhomocysteinase (No1), encoded by SAH1.
- H+ + S-adenosyl-L-methionine + 0.000163399 prot_P21182 -> CO2 + S-adenosylmethioninamine in the cytoplasm. adenosylmethionine decarboxylase (No1), encoded by SPE2.
- putrescine + S-adenosylmethioninamine + 0.000146199 prot_Q12074 -> 5'-S-methyl-5'-thioadenosine + H+ + spermidine in the cytoplasm. spermidine synthase (No1), encoded by SPE3.
- 5'-S-methyl-5'-thioadenosine + phosphate + 0.00106838 prot_Q07938 -> adenine + S-methyl-5-thio-alpha-D-ribose 1-phosphate in the cytoplasm. 5'-methylthioadenosine phosphorylase (No1), encoded by MEU1.
- S-adenosylmethioninamine + spermidine + 8.68056e-06 prot_Q12455 -> 5'-S-methyl-5'-thioadenosine + H+ + spermine in the cytoplasm. spermine synthase (No1), encoded by SPE4.
- hydrogen sulfide + O-acetyl-L-serine + 1.19732e-06 prot_P06106 -> acetate + H+ + L-cysteine in the cytoplasm. cysteine synthase (No1), encoded by MET17.
- L-serine + 6.94444e-05 prot_P25379 -> ammonium + pyruvate in the cytoplasm. L-serine deaminase (No1), encoded by CHA1.
- L-threonine + 2.6455e-05 prot_P25379 -> 2-oxobutanoate + ammonium in the cytoplasm. L-threonine deaminase (No1), encoded by CHA1.
- nicotinamide ribose + phosphate + 4.96032e-06 prot_Q07938 + 4.96032e-06 prot_Q04179 + 4.96032e-06 prot_Q05788 -> alpha-D-ribose 1-phosphate(2-) + H+ + nicotinamide in the cytoplasm. purine-nucleoside phosphorylase (No1), encoded by URH1 and MEU1 and PNP1.
- 2-oxoglutarate [peroxisome] + L-aspartate [peroxisome] + 8.62664e-07 prot_P23542 [cytoplasm] -> L-glutamate [peroxisome] + oxaloacetate [peroxisome]. aspartate transaminase (No1), encoded by AAT2.
- 3-(4-hydroxyphenyl)pyruvate [peroxisome] + L-glutamate [peroxisome] + 4.14594e-07 prot_P23542 [cytoplasm] -> 2-oxoglutarate [peroxisome] + L-tyrosine [peroxisome]. tyrosine transaminase (No1), encoded by AAT2.
- 2-oxoglutarate [peroxisome] + erythro-4-hydroxy-L-glutamic acid [peroxisome] + 8.62664e-07 prot_P23542 [cytoplasm] -> 4-hydroxy-2-oxoglutarate [peroxisome] + L-glutamate [peroxisome]. L-erythro-4-hydroxyglutamate:2-oxoglutarate aminotransferase (No1), encoded by AAT2.
- L-glutamate [peroxisome] + oxaloacetate [peroxisome] + 4.83933e-07 prot_P23542 [cytoplasm] -> 2-oxoglutarate [peroxisome] + L-aspartate [peroxisome]. aspartate transaminase (reversible) (No1), encoded by AAT2.
- H+ [peroxisome] + NADH [peroxisome] + oxaloacetate [peroxisome] + 3.24128e-08 prot_P32419 [cytoplasm] -> (S)-malate [peroxisome] + NAD [peroxisome]. malate dehydrogenase, peroxisomal (reversible) (No1), encoded by MDH3.
- (S)-malate [peroxisome] + NAD [peroxisome] + 1.54321e-05 prot_P32419 [cytoplasm] -> H+ [peroxisome] + NADH [peroxisome] + oxaloacetate [peroxisome]. malate dehydrogenase, peroxisomal (No1), encoded by MDH3.
- (S)-malate [mitochondrion] + NAD [mitochondrion] + 1.45892e-06 prot_P17505 [cytoplasm] -> H+ [mitochondrion] + NADH [mitochondrion] + oxaloacetate [mitochondrion]. malate dehydrogenase (No1), encoded by MDH1.
- H+ [mitochondrion] + NADH [mitochondrion] + oxaloacetate [mitochondrion] + 1.45892e-06 prot_P17505 [cytoplasm] -> (S)-malate [mitochondrion] + NAD [mitochondrion]. malate dehydrogenase (reversible) (No1), encoded by MDH1.

Genes: UTR4, ADI1, YER152C, ARO8, BNA3, BAT2, BAT1, MEU1, MET6, SAH1, SPE2, HOM3, AAT2, AAT1, HOM2, IRC7, STR3, CYS4, CYS3, STR2, MET17, GSH1, GSH2, MHT1, SAM4, HOM6, MET2, CHA1, MDH1, MDH2, MDH3, SAM2, SAM1, HSU1, YML082W, URH1, PNP1, SPE3, SPE4

Subsystem: Cysteine and methionine metabolism